MEint2297_SEED_model (joshamilton/Hamilton_acI_2017): Fatty acid elongation
Organism: an organism or community that the file does not name
12 reactions and 2 genes.
The model file names no subsystems; reactions are grouped by the subsystem or pathway that their identifiers have in BiGG, VMH, KEGG or MetaCyc, so a group may be only a fragment of its pathway.

reaction | equation | compartment | EC | gene rule | PMID
(S)-3-Hydroxytetradecanoyl-CoA hydro-lyase | (S)-3-Hydroxytetradecanoyl-CoA <-> H2O + (2E)-Tetradecenoyl-CoA | cytosol_0 | 4.2.1.74 | MEint2297_CDS_1944 | -
Lauroyl-CoA:acetyl-CoA C-acyltransferase | Lauroyl-CoA + Acetyl-CoA <-> CoA + 3-Oxotetradecanoyl-CoA | cytosol_0 | 2.3.1.16 | MEint2297_CDS_1628 | -
(S)-Hydroxydecanoyl-CoA hydro-lyase | (S)-Hydroxydecanoyl-CoA <-> H2O + (2E)-Decenoyl-CoA | cytosol_0 | 4.2.1.74 | MEint2297_CDS_1944 | -
(S)-3-Hydroxydodecanoyl-CoA hydro-lyase | (S)-3-Hydroxydodecanoyl-CoA <-> (2E)-Dodecenoyl-CoA + H2O | cytosol_0 | 4.2.1.74 | MEint2297_CDS_1944 | -
Hexanoyl-CoA:acetyl-CoA C-acyltransferase | Hexanoyl-CoA + Acetyl-CoA <-> 3-Oxooctanoyl-CoA + CoA | cytosol_0 | 2.3.1.16 | MEint2297_CDS_1628 | -
(S)-Hydroxyhexanoyl-CoA hydro-lyase | (S)-Hydroxyhexanoyl-CoA <-> H2O + (2E)-Hexenoyl-CoA | cytosol_0 | 4.2.1.74 | MEint2297_CDS_1944 | -
myristoyl-CoA:acetylCoA C-myristoyltransferase | Myristoyl-CoA + Acetyl-CoA <-> 3-Oxopalmitoyl-CoA + CoA | cytosol_0 | 2.3.1.16 | MEint2297_CDS_1628 | -
Acetyl-CoA:acetyl-CoA C-acetyltransferase | Butyryl-CoA + Acetyl-CoA <-> CoA + 3-Oxohexanoyl-CoA | cytosol_0 | 2.3.1.16 | MEint2297_CDS_1628 | -
(S)-3-Hydroxyhexadecanoyl-CoA hydro-lyase | (S)-3-Hydroxyhexadecanoyl-CoA <-> (2E)-Hexadecenoyl-CoA + H2O | cytosol_0 | 4.2.1.74 | MEint2297_CDS_1944 | -
Decanoyl-CoA:acetyl-CoA C-acyltransferase | Decanoyl-CoA + Acetyl-CoA <-> 3-Oxododecanoyl-CoA + CoA | cytosol_0 | 2.3.1.16 | MEint2297_CDS_1628 | -
(S)-Hydroxyoctanoyl-CoA hydro-lyase | (S)-Hydroxyoctanoyl-CoA <-> H2O + (2E)-Octenoyl-CoA | cytosol_0 | 4.2.1.74 | MEint2297_CDS_1944 | -
Octanoyl-CoA:acetyl-CoA C-acyltransferase | Octanoyl-CoA + Acetyl-CoA <-> 3-Oxodecanoyl-CoA + CoA | cytosol_0 | 2.3.1.16 | MEint2297_CDS_1628 | -